One subsystem of EMBL GEMs Bacteroides coprocola DSM 17136, a genome-scale metabolic model of Bacteroides coprocola DSM 17136: 10 reactions and 10 genes.
The model file names no subsystems; reactions are grouped by the subsystem or pathway that their identifiers have in BiGG, VMH, KEGG or MetaCyc, so a group may be only a fragment of its pathway.

1. Aspartate kinase, EC 2.7.2.4
   L-Aspartate + ATP <=> 4-Phospho-L-aspartate + ADP  (cytosol)
   Genes: WP_007566273.1 or ACDG22_RS13785 [WP_007566617_1]

2. Aspartate-semialdehyde dehydrogenase, EC 1.2.1.11
   L-Aspartate 4-semialdehyde + NADP+ + Phosphate <=> 4-Phospho-L-aspartate + H+ + NADPH  (cytosol)
   Genes: ACDG22_RS06570 [WP_007570102_1]

3. L-allo-threonine dehydrogenase, EC 1.1.1.381
   L-Allo-threonine + NADP+ <=> L-2-Amino-3-oxobutanoate + H+ + NADPH  (cytosol)
   Genes: ACDG22_RS07580 [WP_007566765_1]

4. Diaminopimelate epimerase, EC 5.1.1.7
   LL-2,6-Diaminoheptanedioate <=> Meso-2,6-Diaminoheptanedioate  (cytosol)
   Genes: WP_007570018.1

5. Diaminopimelate decarboxylase, EC 4.1.1.20
   Meso-2,6-Diaminoheptanedioate + H+ => CO2 + L-Lysine  (cytosol)
   Genes: lysA [WP_007566620_1]

6. Homoserine dehydrogenase (NADPH), EC 1.1.1.3
   L-Homoserine + NADP+ <=> L-Aspartate 4-semialdehyde + H+ + NADPH  (cytosol)
   Genes: WP_007566273.1

7. Dihydrodipicolinate synthase
   L-Aspartate 4-semialdehyde + Pyruvate => 2,3-Dihydrodipicolinate + H+ + 2 H2O  (cytosol)
   Genes: dapA [WP_007569606_1]

8. Dihydrodipicolinate reductase (NADPH), EC 1.3.1.26
   2,3-Dihydrodipicolinate + H+ + NADPH => NADP+ + 2,3,4,5-Tetrahydrodipicolinate  (cytosol)
   Genes: dapB [WP_007567175_1]

9. Succinyldiaminopimelate transaminase, EC 2.6.1.17
   2-Oxoglutarate + N-Succinyl-LL-2,6-diaminoheptanedioate <=> L-Glutamate + N-Succinyl-2-L-amino-6-oxoheptanedioate  (cytosol)
   Genes: ACDG22_RS15830 [WP_007571442_1]

10. Threonine synthase, EC 4.2.3.1
   H2O + O-Phospho-L-homoserine => Phosphate + L-Threonine  (cytosol)
   Genes: WP_007566276.1

Subsystem: Threonine and Lysine Metabolism